One subsystem of Lactobacillus versmoldensis DSM 14857 = KCTC 3814 (Tjmoutinho/Lactobacillus), a genome-scale metabolic model of Companilactobacillus versmoldensis DSM 14857 = KCTC 3814: 4 reactions and 4 genes.
The model file names no subsystems; reactions are grouped by the subsystem or pathway that their identifiers have in BiGG, VMH, KEGG or MetaCyc, so a group may be only a fragment of its pathway.

1. (R,R)-Butane-2,3-diol:NAD+ oxidoreductase, EC 1.1.1.4
   NAD + BDOH <=> NADH + H+ + ACTN  (cytosol)
   Genes: 1423815_._3_._peg_._2268

2. (R)-Acetoin racemase, EC 5.1.2.4
   ACTN <=> (S)-Acetoin  (cytosol)
   Genes: 1423815_._3_._peg_._88

3. Acetoin:NAD+ oxidoreductase, EC 1.1.1.-, 1.1.1.304, 1.1.1.5
   NAD + ACTN <=> NADH + H+ + DTYL  (cytosol)
   Genes: 1423815_._3_._peg_._2268

4. Acetoacetate:CoA ligase (AMP-forming), EC 6.2.1.16
   ATP + CoA + Acetoacetate => PPi + AMP + H+ + Acetoacetyl-CoA  (cytosol)
   Genes: 1423815_._3_._peg_._1210 or 1423815_._3_._peg_._1215

Subsystem: Butanoate metabolism